One subsystem of Path2Models BMID000000140583, a genome-scale metabolic model of Burkholderia mallei (strain SAVP1): 13 reactions and 8 genes.
The model assigns no subsystems; reactions are grouped by the KEGG pathway of their KEGG reaction, so a group may be only a fragment of its pathway. Arrows are two-way because the pipeline did not curate directions.

1. 5-fluoromuconolactone lactonohydrolase, EC 3.1.1.45
   H2O + 5-Fluoromuconolactone <=> 2 H(+) + maleylacetate + fluoride  (intracellular)
   Genes: BMASAVP1_1506 or BMASAVP1_A3413

2. 4-fluoromuconolactone lactonohydrolase, EC 3.1.1.45
   H2O + 4-Fluoromuconolactone <=> 2 H(+) + maleylacetate + fluoride  (intracellular)
   Genes: BMASAVP1_1506 or BMASAVP1_A3413

3. 3-fluorocatechol:oxygen 1,2-oxidoreductase, EC 1.13.11.1
   2 H(+) + 2-fluoromuconate <=> dioxygen + 3-fluorocatechol  (intracellular)
   Genes: BMASAVP1_1374

4. 3-fluorocyclohexadiene-cis,cis-1,2-diol-1-carboxylate:NAD+oxidoreductase (decarboxylating), EC 1.3.1.25
   H(+) + NAD(+) + 3-Fluorocyclohexadiene-cis,cis-1,2-diol-1-carboxylate <=> H(+) + NADH(2-) + CO(2) + 3-fluorocatechol  (intracellular)
   Genes: BMASAVP1_1357

5. 4-fluorocyclohexadiene-cis,cis-1,2-diol-1-carboxylate:NAD+oxidoreductase (decarboxylating), EC 1.3.1.25
   H(+) + NAD(+) + 4-Fluorocyclohexadiene-cis,cis-1,2-diol-1-carboxylate <=> H(+) + NADH(2-) + CO(2) + 4-Fluorocatechol  (intracellular)
   Genes: BMASAVP1_1357

6. 5-Fluorocyclohexadiene-cis,cis-1,2-diol-1-carboxylate:NAD+oxidoreductase (decarboxylating), EC 1.3.1.25
   H(+) + NAD(+) + 5-Fluorocyclohexadiene-cis,cis-1,2-diol-1-carboxylate <=> H(+) + NADH(2-) + CO(2) + 4-Fluorocatechol  (intracellular)
   Genes: BMASAVP1_1357

7. 4-fluorocatechol:oxygen 1,2-oxidoreductase, EC 1.13.11.1
   2 H(+) + 3-Fluoro-cis,cis-muconate <=> dioxygen + 4-Fluorocatechol  (intracellular)
   Genes: BMASAVP1_1374

8. 3-fluorobenzoate,NADH:oxygen oxidoreductase (1,2-hydroxylating), EC 1.14.12.10
   H(+) + NADH(2-) + dioxygen + 3-fluorobenzoate <=> NAD(+) + 5-Fluorocyclohexadiene-cis,cis-1,2-diol-1-carboxylate  (intracellular)
   Genes: BMASAVP1_1358 or BMASAVP1_1359 or BMASAVP1_1360

9. 4-fluorobenzoate,NADH:oxygen oxidoreductase (1,2-hydroxylating), EC 1.14.12.10
   H(+) + NADH(2-) + dioxygen + 4-fluorobenzoate <=> NAD(+) + 4-Fluorocyclohexadiene-cis,cis-1,2-diol-1-carboxylate  (intracellular)
   Genes: BMASAVP1_1358 or BMASAVP1_1359 or BMASAVP1_1360

10. 2-fluorobenzoate,NADH:oxygen oxidoreductase (1,2-hydroxylating), EC 1.14.12.10
   H(+) + NADH(2-) + dioxygen + 2-fluorobenzoate <=> NAD(+) + 2-Fluorocyclohexadiene-cis,cis-1,2-diol-1-carboxylate  (intracellular)
   Genes: BMASAVP1_1358 or BMASAVP1_1359 or BMASAVP1_1360

11. 2-fluorobenzoate,NADH:oxygen oxidoreductase (1,2-hydroxylating), EC 1.14.12.10
   H(+) + NADH(2-) + dioxygen + 2-fluorobenzoate <=> NAD(+) + 6-Fluorocyclohexadiene-cis,cis-1,2-diol-1-carboxylate  (intracellular)
   Genes: BMASAVP1_1358 or BMASAVP1_1359 or BMASAVP1_1360

12. 3-fluorobenzoate,NADH:oxygen oxidoreductase (1,2-hydroxylating), EC 1.14.12.10
   H(+) + NADH(2-) + dioxygen + 3-fluorobenzoate <=> NAD(+) + 3-Fluorocyclohexadiene-cis,cis-1,2-diol-1-carboxylate  (intracellular)
   Genes: BMASAVP1_1358 or BMASAVP1_1359 or BMASAVP1_1360

13. 4-fluoromuconolactone lyase (decyclizing), EC 5.5.1.1
   H(+) + 3-Fluoro-cis,cis-muconate <=> 4-Fluoromuconolactone  (intracellular)
   Genes: BMASAVP1_1375

Genes: BMASAVP1_1506, BMASAVP1_A3413, BMASAVP1_1374, BMASAVP1_1358, BMASAVP1_1359, BMASAVP1_1360, BMASAVP1_1357, BMASAVP1_1375

Subsystem: Fluorobenzoate degradation